Carbon fixation in photosynthetic organisms in Bacteroidales bacterium UBA4298
Subsystem of 1950563.0 (lanl/friendlyNets), a genome-scale metabolic model of Bacteroidales bacterium UBA4298. It holds 3 reactions and 5 genes.
The model file names no subsystems; reactions are grouped by the subsystem or pathway that their identifiers have in BiGG, VMH, KEGG or MetaCyc, so a group may be only a fragment of its pathway.

- Sedoheptulose 1,7-bisphosphate ⇌ D-Erythrose4-phosphate + Glycerone-phosphate in the cytosol. Sedoheptulose 1,7-bisphosphate D-glyceraldehyde-3-phosphate-lyase (EC 4.1.2.-, 4.1.2.13), encoded by MDA3823259.1.
- D-fructose-6-phosphate + Glyceraldehyde3-phosphate ⇌ D-Xylulose5-phosphate + D-Erythrose4-phosphate in the cytosol. D-Fructose 6-phosphate:D-glyceraldehyde-3-phosphate glycolaldehyde transferase (EC 2.2.1.1), encoded by MDA3821252.1 or MDA3823165.1 or MDA3824085.1.
- Phosphate + D-fructose-6-phosphate → H2O + Acetylphosphate + D-Erythrose4-phosphate in the cytosol. D-fructose-6-phosphate D-erythrose-4-phosphate-lyase (adding phosphate; acetyl-phosphate-forming) (EC 4.1.2.22), encoded by MDA3823457.1.